One subsystem of AGORA2 Lachnoclostridium sp YL32, a genome-scale metabolic model of Lachnoclostridium sp YL32, version 2.01: 3 reactions and 3 genes.
Reactions are grouped by the subsystem they have in other AGORA2 strains.

1. Coproporphyrinogen Oxidase (O2 Required), EC 1.3.3.3
   Coproporphyrinogen III + 2 H+ + O2 → 2 CO2 + 2 H2O + Protoporphyrinogen IX  (cytoplasm)
   Genes: A4V08_RS08160
   Rhea 18260; KEGG R03220; MetaNetX MNXR96880

2. Hydroxymethylbilane Synthase, EC 2.5.1.61, 4.3.1.8
   H2O + 4 Porphobilinogen → Hydroxymethylbilane + 4 Ammonium  (cytoplasm)
   Genes: A4V08_RS01520
   Rhea 13188; KEGG R00084; MetaNetX MNXR100658

3. Uroporphyrinogen-Iii Synthase, EC 4.2.1.75
   Hydroxymethylbilane → H2O + Uroporphyrinogen III  (cytoplasm)
   Genes: A4V08_RS01515
   KEGG R03165; MetaNetX MNXR105139

Genes: A4V08_RS08160, A4V08_RS01520, A4V08_RS01515

Subsystem: Heme synthesis